SRR9206296.asm1 (Gibbons-Lab/2021_microbiome_course_data): Exchange and demand reactions
Organism: an organism or community that the file does not name
196 reactions.

Boundary reactions, cytosol, leaves the system: 2-Octaprenyl-6-hydroxyphenol; 4-Hydroxy-benzyl alcohol.
Boundary reactions, extracellular space, both ways: (S)-Propane-1,2-diol; 1,4-alpha-D-glucan; N 2 methyl 3 5 dinitrophenyl 4 methyl 3 5 dinitroaniline; 2 methylpropanoic acid; D-Glycerate 2-phosphate; N N bis 3 5 dinitrotolyl amine; 3 AMP; 3 CMP; Guanosine 3 phosphate; 3 methylbutanoic acid; 3-Phospho-D-glycerate; 3 UMP; 4-Aminobutanoate; 4-Aminobenzoate; Trans 4 Hydroxy L proline; L-alanine-D-glutamate-meso-2,6-diaminoheptanedioate; L-alanine-L-glutamate; Alpha L Arabinan; 3 Hydroxydodecanoic acid; 3 Hydroxypentanoic acid; D-Arabitol; Acetaldehyde; N-Acetyl-D-glucosamine; N-Acetyl-L-glutamate; N-Acetyl-D-mannosamine; R Acetoin; 2-Oxoglutarate; D-Alanine; L-Alanine; Alginate 5 units of D mannuronate completelly acetylated; Allantoin; N-Acetyl-D-glucosamine(anhydrous)N-Acetylmuramic acid; L-Arabinose; Alpha-L-Arabinan (3 subunits); Arbutin 6-phosphate; Arbutin; L-Arginine; L-Asparagine; L-Aspartate; Benzoate; Calcium; L-Carnosine; Cellobiose; Choline; Citrate; Chloride; CO2; Co2+; Copper; L-Cysteine; Deoxyadenosine; Decanoate (n-C10:0); Deoxycytidine; Deoxyguanosine; Dihydroxyacetone; Deoxyinosine; Deoxyuridine; Enterochelin; Ethanolamine; D-Fructose 6-phosphate; Formaldehyde; Fe2+; Iron (Fe3+); Fe(III)dicitrate; Ferrypyoverdine P putida KT2440 specific; Fe-enterobactin; Folate; Formate; D-Fructose; D-Glucose 1-phosphate; Sn-Glycero-3-phosphocholine; Glycerophosphoglycerol; Glycerophosphoserine; D-Glucose 6-phosphate; Beta D-Galactose; D-Galactose; Galactitol; D-Galacturonate; D-Glucosamine 6-phosphate; D-Glucosamine; Glycolaldehyde; D-Glucose; D-Glucuronate; L-Glutamine; L-Glutamate; Beta-1,3/1,4-glucan (Barley, n=4, Glc beta1->3,4 Glc); Beta-1,3/1,4-glucan (Barley, n=6, Glc beta1->3,4 Glc); Glycine; D-Glyceraldehyde; Glycine betaine; Glycerol 3-phosphate; Glycerol; Reduced glutathione; Guanine; Hydrogen peroxide; H2O; Hydrogen sulfide; H+; L-Histidine; Hexanoate (n-C6:0); Isobutanol; L-Isoleucine; Indole; Myo-Inositol; Inosine; Iron bound extracellular staphyloferrin A; Iron bound extracellular staphyloferrin B; Potassium; L-Lactate; Lactose; L-Leucine; Laminaribiose; L-Lysine; L-Lyxose; M-Xylene; L-Malate; Maltose; D-Mannose 6-phosphate; D-Mannose; Mannotriose (beta-1,4); Melibiose; Methanol; D-Methionine; L-Methionine; L Methionine S oxide; Magnesium; Manganese; D-Mannitol; Molybdate; Methanesulfonate; Nitrous oxide; Nicotinamide; Ammonium; Nitrite; Nitrate; Nitric oxide; O2; Octadecenoate (n-C18:1); Octanoate (n-C8:0); Oxalate; P-methyltoluene; Phenylacetaldehyde; Phenylethyl alcohol; Phenethylamine; Pentanesulfonate; Phosphoenolpyruvate; L-Phenylalanine; Protoheme; Phosphate; Propanoyl phosphate.
Boundary reactions, extracellular space, both ways: Phosphonate; L-Proline; L-Prolinylglycine; O-Phospho-L-serine; Putrescine; Pyoverdine P putida specific; Raffinose; L-Rhamnose; Sulfur; Salmochelin-S4; Salmochelin-S4-Fe-III; D-Sorbitol; D-Serine; L-Serine; Sulfite; Sulfate; Spermidine; Staphyloferrin A; Staphyloferrin B; Sucrose; D-tartrate; Thiamin; L-Threonine; L-Threonine O-3-phosphate; Thymine; Thymidine; 2 4 6 Trinitrotoluene; Toluene; Trehalose; L-Tryptophan; Thiosulfate; L-Tyrosine; Undecaprenyl diphosphate; Undecaprenyl phosphate; UMP; Uracil; Urea; L-Valine; Xanthosine; Xylotriose; D-Xylose; Xylan (4 backbone units, 1 glcur side chain); Xylobiose; Zinc.